KBase model GCF_000832985.1, a genome-scale metabolic model of Priestia megaterium NBRC 15308 = ATCC 14581: subsystems with one or two reactions
The model file names no subsystems; reactions are grouped by the subsystem or pathway that their identifiers have in BiGG, VMH, KEGG or MetaCyc, so a group may be only a fragment of its pathway.

Biosynthesis of siderophore group nonribosomal peptides
- H2O + Isochorismate → Pyruvate + 2,3-Dihydroxy-2,3-dihydrobenzoate in the cytosol. Isochorismate pyruvate-hydrolase (EC 3.3.2.1), encoded by BG04_RS02915.
- Isochorismate → Pyruvate + SALC in the cytosol. isochorismate pyruvate-lyase (salicylate-forming) (EC 4.2.99.21), encoded by BG04_RS22680.

Benzoate degradation
- NADP + (S)-3-Hydroxybutyryl-CoA ⇌ NADPH + H+ + Acetoacetyl-CoA in the cytosol. (S)-3-Hydroxybutanoyl-CoA:NADP+ oxidoreductase (EC 1.1.1.157), encoded by BG04_RS23345 and BG04_RS19755 and BG04_RS10960.
- 2-Hydroxymuconate → 4-Oxalocrotonate in the cytosol. 4-oxalocrotonate tautomerase (EC 5.3.2.-, 5.3.2.6), encoded by BG04_RS11020.

S-adenosyl-L-methionine cycle I
- S-Ribosylhomocysteine → Homocysteine + 4-5-dihydroxy-2-3-pentanedione in the cytosol. S-ribosylhomocysteine lyase (EC 4.4.1.21), encoded by BG04_RS09405.

glycerol-3-phosphate to cytochrome bo oxidase electron transfer
- Glycerol-3-phosphate + Ubiquinone-8 → Glycerone-phosphate + Ubiquinol-8 in the cytosol. sn-glycerol 3-phosphate:ubiquinone-8 oxidoreductase (EC 1.1.5.3, 1.1.99.5), encoded by BG04_RS14160.
- Glycerol-3-phosphate + 2-Demethylmenaquinone 8 → Glycerone-phosphate + 2-Demethylmenaquinol 8 in the cytosol. anaerobic glycerol-3-phosphate dehydrogenase (EC 1.1.5.3, 1.1.99.5), encoded by BG04_RS14160.

(aminomethyl)phosphonate degradation
- H2O + PPi → 2 Phosphate + H+ in the cytosol. diphosphate phosphohydrolase (EC 3.6.1.1), encoded by BG04_RS10405 or BG04_RS24425.

Methionine Metabolism
- L-Serine + Homocysteine ⇌ H2O + Cystathionine in the cytosol. L-Serine hydro-lyase (adding homocysteine) (EC 4.2.1.22), encoded by BG04_RS08040.

Cysteine Metabolism
- H2S2O3 + O-Acetyl-L-serine + trdrd → Acetate + H+ + Sulfite + L-Cysteine + trdox in the cytosol. O3-acetyl-L-serine:thiosulfate 2-amino-2-carboxyethyltransferase (reducing, L-cysteine-forming) (EC 2.5.1.47, 2.5.1.49), encoded by BG04_RS09245 and BG04_RS11905.

Taurine and hypotaurine metabolism
- ATP + Acetate ⇌ ADP + Acetylphosphate in the cytosol. ATP:acetate phosphotransferase (EC 2.7.2.1, 2.7.2.15), encoded by BG04_RS09015.
- Phosphate + Acetyl-CoA ⇌ CoA + Acetylphosphate in the cytosol. acetyl-CoA:phosphate acetyltransferase (EC 2.3.1.8), encoded by BG04_RS11050.

Amino acids and related molecules
- H2O + D-O-Phosphoserine → Phosphate + D-Serine in the cytosol. D-O-Phosphoserine phosphohydrolase (EC 3.1.3.3), encoded by BG04_RS12610.

spermine and spermidine degradation I
- Acetyl-CoA + Spermidine → CoA + H+ + N1-Acetylspermidine in the cytosol. Spermidine acetyltransferase (EC 2.3.1.57), encoded by BG04_RS18815 and BG04_RS20145 and BG04_RS03535.

Purine and Pyrimidine Biosynthesis
- S-Dihydroorotate + Menaquinone 8 → Orotate + Menaquinol 8 in the cytosol. dihydroorotic acid (menaquinone-8) (EC 1.3.3.1), encoded by BG04_RS06040 and BG04_RS06045.

Naphthalene degradation
- Fumarate + 2-Methylnaphthalene → Naphthyl-2-methyl-succinic acid in the cytosol. rxn04712 (EC 4.1.99.-), encoded by BG04_RS22680.
- Succinyl-CoA + Naphthyl-2-methyl-succinic acid ⇌ Succinate + Naphthyl-2-methyl-succinyl-CoA in the cytosol. rxn04713 (EC 2.8.3.-), encoded by BG04_RS02965 and BG04_RS05005 and BG04_RS05010.

poly(ribitol phosphate) wall teichoic acid biosynthesis I (B. subtilis)
- UDP-N-acetyl-D-mannosamine + Undecaprenyl diphospho N-acetyl-glucosamine ⇌ UDP + N-Acetyl-beta-D-mannosaminyl-1,4-N-acetyl-D- glucosaminyldiphosphoundecaprenol in the cytosol. UDP-N-acetyl-D-mannosamine:N-acetyl-beta-D-glucosaminyldiphosphoundecaprenol beta-1,4-N-acetylmannosaminyltransferase (EC 2.4.1.187), encoded by BG04_RS10680.

Cyanoamino acid metabolism
- L-Glutamate + L-3-Cyanoalanine ⇌ H2O + gamma-Glutamyl-beta-cyanoalanine in the cytosol. (5-Glutamyl)-peptide:amino-acid 5-glutamyltransferase (EC 2.3.2.2), encoded by BG04_RS19145 and BG04_RS04335 and BG04_RS01540 and BG04_RS27185.

glycerol degradation I
- Glycerol [cytosol] ⇌ Glycerol [extracellular space]. glycerol transport in/out via diffusion reversible, encoded by BG04_RS14150.

Butirosin and neomycin biosynthesis
- NADH + FMN + 2 H+ → NAD + FMNH2 in the cytosol. FMNH2:NAD+ oxidoreductase (EC 1.5.1.-, 1.5.1.29, 1.5.1.39), encoded by BG04_RS02700 and BG04_RS08625.

Teichoic acid biosynthesis
- Isopentenyldiphosphate + all-trans-Hexaprenyl diphosphate → PPi + H+ + all-trans-Heptaprenyl diphosphate in the cytosol. trans-hexaprenyltranstransferase (EC 2.5.1.-, 2.5.1.30), encoded by BG04_RS06440 and BG04_RS06430.

superpathway of phospholipid biosynthesis I (bacteria)
- Glycerol-3-phosphate + strcoa → CoA + 1-octadecanoyl-sn-glycerol 3-phosphate in the cytosol. acyl-CoA:sn-glycerol-3-phosphate 1-O-acyltransferase (EC 2.3.1.15), encoded by BG04_RS05895 and BG04_RS26185 and BG04_RS27915 and BG04_RS05900 and BG04_RS24625.

Carbon fixation in photosynthetic organisms
- Sedoheptulose 1,7-bisphosphate ⇌ Glycerone-phosphate + D-Erythrose4-phosphate in the cytosol. Sedoheptulose 1,7-bisphosphate D-glyceraldehyde-3-phosphate-lyase (EC 4.1.2.-, 4.1.2.13), encoded by BG04_RS10915.
- D-fructose-6-phosphate + Glyceraldehyde3-phosphate ⇌ D-Xylulose5-phosphate + D-Erythrose4-phosphate in the cytosol. D-Fructose 6-phosphate:D-glyceraldehyde-3-phosphate glycolaldehyde transferase (EC 2.2.1.1), encoded by BG04_RS05230 and BG04_RS01295.

Peptidoglycan Metabolism
- ATP + NH3 + Undecaprenyl-diphospho-N-acetylmuramoyl-(N-acetylglucosamine)-L-alanyl-D-glutamyl-L-lysyl-D-alanyl-D-alanine → ADP + Phosphate + H+ + Undecaprenyl-diphospho-N-acetylmuramoyl-(N-acetylglucosamine)-L-alanyl-D-glutaminyl-L-lysyl-D-alanyl-D-alanine in the cytosol. Undecaprenyl-diphospho-N-acetylmuramoyl-(N-acetylglucosamine)- (EC 6.3.1.2), encoded by BG04_RS05275.

Aminobenzoate degradation
- H2O + Benzamide → NH3 + Benzoate in the cytosol. Acylamide aminohydrolase (EC 3.5.1.4), encoded by BG04_RS20135 and BG04_RS17720.
- H2O + 4-Nitrophenyl phosphate → Phosphate + PNP in the cytosol. 4-Nitrophenyl phosphate phosphohydrolase (EC 3.1.3.1, 3.1.3.2, 3.1.3.41), encoded by BG04_RS17600 and BG04_RS18970 and BG04_RS27015 and BG04_RS11270.

Transport, periplasmatic
- H+ [extracellular space] + Uridine [extracellular space] ⇌ H+ [cytosol] + Uridine [cytosol]. Uridine permease, encoded by BG04_RS26130 and BG04_RS15610 and BG04_RS02560.
- Phosphoenolpyruvate [cytosol] + CELB [extracellular space] ⇌ Pyruvate [cytosol] + cellobiose 6-phoshate [cytosol]. cellobiose transport via PEP:Pyr PTS, encoded by (BG04_RS16535 and BG04_RS15330 and BG04_RS25660 and BG04_RS15335) or (BG04_RS15325 and BG04_RS25665).

Lipopolysaccharide biosynthesis
- H2O + D-Glycero-D-manno-heptose1-7-bisphosphate → Phosphate + D-Glycero-D-manno-heptose1-phosphate in the cytosol. D-glycero-beta-D-manno-heptose 1,7-bisphosphate 7-phosphohydrolase (EC 3.1.3.82), encoded by BG04_RS28690 and BG04_RS00935 and BG04_RS27745.

Lipoic acid metabolism
- ATP + Lipoate ⇌ PPi + Lipoyl-AMP in the cytosol. ATP:lipoate adenylyltransferase (EC 2.7.7.63), encoded by BG04_RS14525.

superoxide radicals degradation
- 2 H+ + 2 O2- → O2 + H2O2 in the cytosol. Superoxide:superoxide oxidoreductase (EC 1.15.1.1), encoded by BG04_RS07655 or BG04_RS25535 or (BG04_RS21950 and BG04_RS09800).

superpathway of chorismate metabolism
- H2O + GTP → Formate + H+ + 7,8-Dihydroneopterin 3'-triphosphate in the cytosol. GTP 7,8-8,9-dihydrolase (EC 3.5.4.16), encoded by BG04_RS06450 and BG04_RS16850.
- 1-4-Dihydroxy-2-naphthoate + Farnesylfarnesylgeraniol → CO2 + PPi + 2-Demethylmenaquinol 8 in the cytosol. 1,4-dihydroxy-2-naphthoate octaprenyltransferase (EC 2.5.1.74), no gene assigned.

choline-O-sulfate degradation
- H2O + Choline sulfate → Sulfate + H+ + Choline in the cytosol. Choline sulfate sulfohydrolase (EC 3.1.6.6), encoded by BG04_RS23535.

TCA cycle VII (acetate-producers)
- L-Malate + Ubiquinone-8 → Oxaloacetate + Ubiquinol-8 in the cytosol. FAD-dependent malate dehydrogenase (EC 1.1.5.4, 1.1.99.16), encoded by BG04_RS26445 and BG04_RS25690.

rubber biosynthesis
- Isopentenyldiphosphate + Farnesyldiphosphate → PPi + H+ + trans,trans,cis-Geranylgeranyl diphosphate in the cytosol. Farnesyl diphosphate:Isopentenyl diphosphate farnesyl cistransferase (EC 2.5.1.-), encoded by BG04_RS05585.

Alanine and Aspartate Metabolism
- H2O + FAD + H+ + D-Alanine ⇌ NH3 + Pyruvate + FADH2 in the cytosol. D-Amino acid dehydrogenase (EC 1.4.99.1), encoded by BG04_RS23305.

Glutathione metabolism
- H2O + GSH ⇌ L-Glutamate + Cys-Gly in the cytosol. glutathione gamma-glutamylaminopeptidase (EC 2.3.2.2, 3.4.19.13), encoded by BG04_RS19145 and BG04_RS04335 and BG04_RS01540 and BG04_RS27185.
- H2O + Cys-Gly ⇌ Glycine + L-Cysteine in the cytosol. L-cysteinylglycine dipeptidase (EC 3.4.11.1, 3.4.11.2, 3.4.11.23), encoded by (BG04_RS13040 and BG04_RS19325 and BG04_RS12225) or BG04_RS09845 or BG04_RS07125 or BG04_RS23250 or BG04_RS19390.

heterolactic fermentation
- NAD + 6-Phospho-D-gluconate ⇌ NADH + CO2 + D-Ribulose5-phosphate in the cytosol. rxn11040 (EC 1.1.1.343, 1.1.1.44), encoded by BG04_RS18135 and BG04_RS15240 and BG04_RS01290 and BG04_RS11095.

ATP biosynthesis
- ADP [cytosol] + Phosphate [cytosol] + 4 H+ [extracellular space] ⇌ H2O [cytosol] + ATP [cytosol] + 3 H+ [cytosol]. F(1)-ATPase (EC 3.6.3.14, 7.1.2.2), encoded by BG04_RS10795 and BG04_RS10790 and BG04_RS10785 and BG04_RS10815 and BG04_RS10775 and BG04_RS10780.

Carbohydrates and related molecules
- H2O + Salicin-6P → D-glucose-6-phosphate + Saligenin in the cytosol. 6-phospho-beta-glucosidase, encoded by BG04_RS01740 and BG04_RS15340 and BG04_RS16525 and BG04_RS25655.
- H+ + Tartrate → CO2 + Glycerate in the cytosol. (R,R)-tartrate carboxy-lyase (D-glycerate-forming) (EC 4.1.1.73), encoded by BG04_RS21075.

adenosylcobalamin biosynthesis II (aerobic)
- S-Adenosyl-L-methionine + UroporphyrinogenIII ⇌ S-Adenosyl-homocysteine + H+ + Precorrin 1 in the cytosol. S-adenosyl-L-methionine:uroporphyrinogen-III C-methyltransferase (EC 2.1.1.107), encoded by BG04_RS17280 and BG04_RS09675 and BG04_RS24930.
- S-Adenosyl-L-methionine + Precorrin 1 ⇌ S-Adenosyl-homocysteine + Precorrin 2 in the cytosol. S-adenosyl-L-methionine:precorrin-1 C-methyltransferase (EC 2.1.1.107), encoded by BG04_RS17280 and BG04_RS09675 and BG04_RS24930.

aerobic respiration I (cytochrome c)
- NADH + H+ + Ubiquinone-8 → NAD + Ubiquinol-8 in the cytosol. dihydronicotinamide adenine dinucleotide-coenzyme Q reductase (EC 1.6.5.2, 1.6.5.3, 1.6.5.9), encoded by BG04_RS25035 and BG04_RS09865 and BG04_RS09895 and BG04_RS17765.
- Succinate + Ubiquinone-8 ⇌ Fumarate + Ubiquinol-8 in the cytosol. fumarate reductase complex (i.e. FRD, involved in anaerobic respiration, repressed in aerobic respiration) (EC 1.3.5.1, 1.3.99.1), encoded by (BG04_RS01555 and BG04_RS08675) or BG04_RS08680 or (BG04_RS08670 and BG04_RS01555 and BG04_RS08675).

acetoin degradation
- NAD + CoA + ACTN ⇌ NADH + Acetyl-CoA + H+ + Acetaldehyde in the cytosol. acetyl-CoA:acetoin O-acetyltransferase (EC 2.3.1.190), encoded by BG04_RS20860 and BG04_RS20850 and BG04_RS20855 and BG04_RS20865.

ophiobolin F biosynthesis
- Isopentenyldiphosphate + Geranylgeranyl diphosphate → PPi + H+ + pendp in the cytosol. geranylgeranyl-diphosphate:isopentenyl-diphosphate transtransferase (EC 2.5.1.81), encoded by BG04_RS06430 or BG04_RS06440.

enterobacterial common antigen biosynthesis
- UDP-N-acetylglucosamine + Undecaprenylphosphate ⇌ UMP + Undecaprenyl diphospho N-acetyl-glucosamine in the cytosol. UDP-N-acetyl-D-glucosamine:undecaprenyl-phosphate N-acetyl-D-glucosamine phosphotransferase (EC 2.7.8.33), encoded by BG04_RS10665.

Quinone Biosynthesis
- Isopentenyldiphosphate + pendp → PPi + H+ + all-trans-Hexaprenyl diphosphate in the cytosol. PPTT (EC 2.5.1.-, 2.5.1.33), encoded by BG04_RS06430 or BG04_RS06440.

L-methionine salvage from L-homocysteine
- Homocysteine + S-Methyl-L-methionine ⇌ 2 L-Methionine + H+ in the cytosol. S-methylmethionine homocysteine transmethylase (EC 2.1.1.10), encoded by BG04_RS15725.

Phosphonate and phosphinate metabolism
- Pyruvate + Ciliatine ⇌ L-Alanine + Phosphonoacetaldehyde in the cytosol. (2-Aminoethyl)phosphonate:pyruvate aminotransferase (EC 2.6.1.37), encoded by BG04_RS15415.

pyruvate to cytochrome bo oxidase electron transfer
- H2O + Pyruvate + Ubiquinone-8 → CO2 + Acetate + Ubiquinol-8 in the cytosol. pyruvic (cytochrome b1) dehydrogenase (EC 1.2.2.2, 1.2.5.1), encoded by BG04_RS25465 and BG04_RS17225.

long-chain fatty acid activation
- ATP + CoA + ocdca → PPi + AMP + H+ + strcoa in the cytosol. acyl-coenzyme A ligase (EC 6.2.1.3), encoded by BG04_RS09655 and BG04_RS08725 and BG04_RS23835 and BG04_RS23335 and BG04_RS14530 and BG04_RS24340 and BG04_RS25985.
- ATP + CoA + Myristic acid → PPi + AMP + H+ + Myristoyl-CoA in the cytosol. acyl-coenzyme A ligase (EC 6.2.1.3), encoded by BG04_RS09655 and BG04_RS23835 and BG04_RS08725 and BG04_RS14530 and BG04_RS23335 and BG04_RS24340 and BG04_RS25985.

Methionine and cysteine metabolism
- Succinate + H+ + Cystathionine ⇌ L-Cysteine + O-Succinyl-L-homoserine in the cytosol. O-Succinyl-L-homoserine succinate-lyase (adding cysteine) (EC 2.5.1.48), encoded by BG04_RS18505 and BG04_RS00155 and BG04_RS20880.

Valine, leucine, and isoleucine metabolism
- NAD + 3-Hydroxyisobutyrate ⇌ NADH + H+ + 3-Oxo-2-methylpropanoate in the cytosol. 3-Hydroxy-2-methylpropanoate:NAD+ oxidoreductase (EC 1.1.1.31), encoded by BG04_RS23345 and BG04_RS10075.
- NAD + 2-Isopropylmalate → NADH + CO2 + 4MOP in the cytosol. 3-isopropylmalate dehydrogenase, no gene assigned.

Central Metabolism
- CO2 + H+ + Succinyl-CoA + Reducedferredoxin ⇌ CoA + 2-Oxoglutarate + Oxidizedferredoxin in the cytosol. 2-oxoglutarate synthase (rev) (EC 1.2.7.3), encoded by BG04_RS05350 or BG04_RS05345.

Carbon fixation pathways in prokaryotes
- Fumarate + FADH2 → FAD + Succinate + H+ in the cytosol. Succinate:(acceptor) oxidoreductase (EC 1.3.99.1), encoded by BG04_RS08670 and BG04_RS01555 and BG04_RS08675 and BG04_RS08680.

superpathway of cytosolic glycolysis (plants), pyruvate dehydrogenase and TCA cycle
- NAD + CoA + 2-Oxoglutarate ⇌ NADH + CO2 + Succinyl-CoA in the cytosol. 2-Oxoglutarate dehydrogenase complex (EC 1.2.1.M9, 1.2.4.2, 1.8.1.4), encoded by BG04_RS26690 or BG04_RS26685.

Channel-type facilitator
- H+ [extracellular space] + K+ [cytosol] ⇌ H+ [cytosol] + K+ [extracellular space]. potassium transport out via proton antiport (EC 2.A.37.-.-), encoded by (BG04_RS17655 and BG04_RS02940 and BG04_RS04345) or (BG04_RS18150 and BG04_RS04350).

Styrene degradation
- H2O + Acrylamide → NH3 + Acrylate in the cytosol. AMID5 (EC 3.5.1.4), encoded by BG04_RS20135 and BG04_RS17720.

Inositol Metabolism
- H2O + DKDI → H+ + DKH in the cytosol. rxn03931 (EC 3.7.1.-), encoded by BG04_RS13975.

Nucleotide Metabolism
- AMP + Triphosphate ⇌ ADP + PPi in the cytosol. adenylate kinase (Inorganic triphosphate), encoded by BG04_RS12220.

arsenic detoxification (mammals)
- Arsenite [cytosol] ⇌ Arsenite [extracellular space]. arsenite transporter via uniport, encoded by BG04_RS21030 and BG04_RS20165 and BG04_RS16760.

superpathway of histidine, purine, and pyrimidine biosynthesis
- S-Dihydroorotate + Ubiquinone-8 → Orotate + Ubiquinol-8 in the cytosol. (S)-dihydroorotate:quinone oxidoreductase (EC 1.3.3.1, 1.3.5.2), encoded by BG04_RS06040 and BG04_RS06045.

Transport, Outer Membrane Porin
- K+ [extracellular space] ⇌ K+ [cytosol]. Potassium uptake (EC 1.A.1.-.-), encoded by BG04_RS11385 and BG04_RS18120 and BG04_RS04745 and BG04_RS20110 and BG04_RS26470.

sedoheptulose bisphosphate bypass
- ATP + Sedoheptulose7-phosphate ⇌ ADP + H+ + Sedoheptulose 1,7-bisphosphate in the cytosol. ATP:Sedoheptulose 7-phosphate 1-phosphotransferase (EC 2.7.1.11), encoded by BG04_RS04775.

pentose phosphate pathway (oxidative branch) I
- NADP + D-glucose-6-phosphate ⇌ NADPH + H+ + 6-phospho-D-glucono-1-5-lactone in the cytosol. D-glucose-6-phosphate:NADP+ 1-oxidoreductase (EC 1.1.1.363, 1.1.1.49), encoded by BG04_RS21065 and BG04_RS19065 and BG04_RS27465 and BG04_RS11090 and BG04_RS01300.

Fatty acid activation
- ATP + CoA + octadecenoate → PPi + AMP + Octadecenoyl-CoA in the cytosol. fatty-acid--CoA ligase (octadecenoate), encoded by BG04_RS09655 and BG04_RS23835 and BG04_RS08725 and BG04_RS14530 and BG04_RS23335 and BG04_RS24340 and BG04_RS25985.

trehalose biosynthesis I
- UDP + Trehalose 6-phosphate → UDP-glucose + D-glucose-6-phosphate in the cytosol. UDPglucose:D-glucose-6-phosphate 1-alpha-D-glucosyltransferase (EC 2.4.1.15), no gene assigned.

Fatty acid synthesis
- 15 NADPH + Acetyl-CoA + 22 H+ + 8 Malonyl-CoA → 7 H2O + 15 NADP + 9 CoA + 8 CO2 + octadecenoate in the cytosol. b-ketoacyl synthetase (n-C18:1), no gene assigned.

L-lysine biosynthesis I
- Pyruvate + L-Aspartate4-semialdehyde → 2 H2O + H+ + Dihydrodipicolinate in the cytosol. L-Aspartate-4-semialdehyde hydro-lyase (adding pyruvate and cyclizing) (EC 4.2.1.52), no gene assigned.